Metabolic pathways - Mycolicibacterium gilvum PYR-GCK (part 8 of 9)
KEGG pathway mgi01100
Organism: Mycolicibacterium gilvum PYR-GCK (Prokaryotes > Bacteria > Actinomycetota > Mycolicibacterium)
The steps and any description are KEGG's general ones. This genome's genes are matched to them by orthology.

Further reactions
* Nicotinate D-ribonucleotide <=> Nicotinate. Nicotinate D-ribonucleotide + Diphosphate + ADP + Orthophosphate <=> Nicotinate + 5-Phospho-alpha-D-ribose 1-diphosphate + ATP + H2O + H+ (R01724, EC 6.3.4.21). Catalysed by nicotinate phosphoribosyltransferase: Mflv_2348.
* Nicotinate <=> Nicotinamide. Nicotinamide + H2O <=> Nicotinate + Ammonia (R01268, EC 3.5.1.19). Catalysed by nicotinamidase/pyrazinamidase: Mflv_1089.
* Nicotinate D-ribonucleotide <=> Deamino-NAD+. Deamino-NAD+ + H2O <=> AMP + Nicotinate D-ribonucleotide (R03004, EC 3.6.1.22, 3.6.1.9). Catalysed by NAD+ diphosphatase: Mflv_4662; nucleoside triphosphate diphosphatase: Mflv_1949.
* Nicotinate D-ribonucleotide <=> Nicotinate D-ribonucleoside. Nicotinate D-ribonucleotide + H2O <=> Nicotinate D-ribonucleoside + Orthophosphate (R03346, EC 3.1.3.5). Catalysed by 5'/3'-nucleotidase: Mflv_0948.
* Nicotinate D-ribonucleoside <=> Nicotinate. Nicotinate D-ribonucleoside + Orthophosphate <=> Nicotinate + alpha-D-Ribose 1-phosphate + H+ (R02295, EC 2.4.2.1). Catalysed by purine-nucleoside phosphorylase: Mflv_4828.
* NAD+ <=> NADP+. ATP + NAD+ <=> ADP + NADP+ (R00104, EC 2.7.1.23). Catalysed by NAD+ kinase: Mflv_3508.
* NAD+ <=> Nicotinamide. NAD+ + Histone N6-acetyl-L-lysine + H2O <=> Nicotinamide + Histone-L-lysine + O-Acetyl-ADP-ribose + H+ (R10633, EC 2.3.1.286). Catalysed by NAD-dependent protein deacetylase/lipoamidase: Mflv_2134.
* NAD+ <=> Nicotinamide. NAD+ + Protein N6-acetyl-L-lysine + H2O <=> Nicotinamide + Protein lysine + O-Acetyl-ADP-ribose + H+ (R10634, EC 2.3.1.286). Catalysed by NAD-dependent protein deacetylase/lipoamidase: Mflv_2134.
* NAD+ <=> NADP+. NADPH + NAD+ + H+ <=> NADP+ + NADH + H+ (R13176, EC 7.1.1.1). Catalysed by proton-translocating NAD(P)+ transhydrogenase subunit alpha: Mflv_0726; proton-translocating NAD(P)+ transhydrogenase subunit beta: Mflv_0727.
* dGDP <=> dGTP. dGTP + Pyruvate <=> dGDP + Phosphoenolpyruvate (R01858, EC 2.7.1.40). Catalysed by pyruvate kinase: Mflv_0262, Mflv_3591.
* dGDP <=> dGMP. ATP + dGMP <=> ADP + dGDP (R02090, EC 2.7.4.8). Catalysed by guanylate kinase: Mflv_3740.
* dCDP <=> dCMP. ATP + dCMP <=> ADP + dCDP (R01665, EC 2.7.4.25). Catalysed by CMP/dCMP kinase: Mflv_3494.
* L-Alanine <=> Pyruvate. L-Alanine + NAD+ + H2O <=> Pyruvate + Ammonia + NADH + H+ (R00396, EC 1.4.1.1). Catalysed by alanine dehydrogenase: Mflv_4017.
* L-Alanine <=> D-Alanine (R00401, EC 5.1.1.1). Catalysed by alanine racemase: Mflv_4934.
* (1R,6S)-1,6-Dihydroxycyclohexa-2,4-diene-1-carboxylate <=> Benzoate. Benzoate + NADPH + H+ + Oxygen <=> (1R,6S)-1,6-Dihydroxycyclohexa-2,4-diene-1-carboxylate + NADP+ (R05622, EC 1.14.12.10). Catalysed by benzoate/toluate 1,2-dioxygenase subunit alpha: Mflv_1355; benzoate/toluate 1,2-dioxygenase subunit beta: Mflv_1354; benzoate/toluate 1,2-dioxygenase reductase component: Mflv_1353.
* Formate <=> CO2. Formate + NAD+ <=> H+ + CO2 + NADH (R00519, EC 1.17.1.9). Catalysed by formate dehydrogenase: Mflv_2249.
* Formate <=> Oxalate. Oxalate <=> Formate + CO2 (R00522, EC 4.1.1.2). Catalysed by oxalate decarboxylase: Mflv_4437.
* L-Citrulline <=> L-Arginine. L-Arginine + H2O <=> L-Citrulline + Ammonia (R00552, EC 3.5.3.6). Catalysed by arginine deiminase: Mflv_1923.
* 4-Guanidinobutanamide <=> 4-Guanidinobutanoate. 4-Guanidinobutanamide + H2O <=> 4-Guanidinobutanoate + Ammonia (R03180, EC 3.5.1.4). Catalysed by amidase: Mflv_1016, Mflv_2712, Mflv_4130.
* 4-Guanidinobutanoate <=> 4-Aminobutanoate. 4-Guanidinobutanoate + H2O <=> 4-Aminobutanoate + Urea (R01990, EC 3.5.3.7). Catalysed by guanidinobutyrase: Mflv_3303.
* Indole <=> L-Tryptophan. L-Serine + Indole <=> L-Tryptophan + H2O (R00674, EC 4.2.1.20). Catalysed by tryptophan synthase alpha chain: Mflv_3598; tryptophan synthase beta chain: Mflv_3599; tryptophan synthase beta chain: Mflv_3175.
* Pyridoxal phosphate <=> Pyridoxamine phosphate. Pyridoxamine phosphate + H2O + Oxygen <=> Pyridoxal phosphate + Ammonia + Hydrogen peroxide (R00277, EC 1.4.3.5). Catalysed by pyridoxamine 5'-phosphate oxidase: Mflv_1727.
* D-Gluconic acid <=> 6-Phospho-D-gluconate. ATP + D-Gluconic acid <=> ADP + 6-Phospho-D-gluconate (R01737, EC 2.7.1.12). Catalysed by gluconokinase: Mflv_0502.
* O-Phospho-L-serine <=> L-Cysteine. O-Phospho-L-serine + Hydrogen sulfide <=> L-Cysteine + Orthophosphate (R07274, EC 2.5.1.47). Catalysed by cysteine synthase: Mflv_1363.
* O-Phospho-L-serine <=> S-Sulfo-L-cysteine. O-Phospho-L-serine + Thiosulfate <=> S-Sulfo-L-cysteine + Orthophosphate (R12092, EC 2.8.5.1). Catalysed by S-sulfo-L-cysteine synthase (3-phospho-L-serine-dependent): Mflv_0899.
* Thiamine <=> 5-(2-Hydroxyethyl)-4-methylthiazole + 4-Amino-5-hydroxymethyl-2-methylpyrimidine. Thiamine + H2O <=> 4-Amino-5-hydroxymethyl-2-methylpyrimidine + 5-(2-Hydroxyethyl)-4-methylthiazole + H+ (R02133, EC 3.5.99.2). Catalysed by thiaminase (transcriptional activator TenA): Mflv_3256.
* 4-Amino-5-aminomethyl-2-methylpyrimidine <=> 4-Amino-5-hydroxymethyl-2-methylpyrimidine. 4-Amino-5-aminomethyl-2-methylpyrimidine + H2O <=> 4-Amino-5-hydroxymethyl-2-methylpyrimidine + Ammonia (R09993, EC 3.5.99.2). Catalysed by thiaminase (transcriptional activator TenA): Mflv_3256.
* Tryptamine <=> Indole-3-acetaldehyde. Tryptamine + H2O + Oxygen <=> Indole-3-acetaldehyde + Ammonia + Hydrogen peroxide (R02173, EC 1.4.3.4). Catalysed by monoamine oxidase: Mflv_1230, Mflv_4501.
* Androstenedione <=> Androsta-1,4-diene-3,17-dione. Androstenedione + Acceptor <=> Androsta-1,4-diene-3,17-dione + Reduced acceptor (R09884, EC 1.3.99.4). Catalysed by 3-oxosteroid 1-dehydrogenase: Mflv_1519, Mflv_1547, Mflv_2403, Mflv_4567.
* Androsta-1,4-diene-3,17-dione <=> 9alpha-Hydroxyandrosta-1,4-diene-3,17-dione. Androsta-1,4-diene-3,17-dione + 2 Reduced ferredoxin + 2 H+ + Oxygen <=> 9alpha-Hydroxyandrosta-1,4-diene-3,17-dione + 2 Oxidized ferredoxin + H2O (R09860, EC 1.14.15.30). Catalysed by 3-ketosteroid 9alpha-monooxygenase subunit A: Mflv_1533, Mflv_1546, Mflv_4566; 3-ketosteroid 9alpha-monooxygenase subunit B: Mflv_1462, Mflv_2468.
* 3-Hydroxy-9,10-secoandrosta-1,3,5(10)-triene-9,17-dione <=> 3,4-Dihydroxy-9,10-secoandrosta-1,3,5(10)-triene-9,17-dione. 3-Hydroxy-9,10-secoandrosta-1,3,5(10)-triene-9,17-dione + Reduced FMN + Oxygen <=> 3,4-Dihydroxy-9,10-secoandrosta-1,3,5(10)-triene-9,17-dione + FMN + H2O (R09819, EC 1.14.14.12). Catalysed by 3-hydroxy-9,10-secoandrosta-1,3,5(10)-triene-9,17-dione monooxygenase: Mflv_1463, Mflv_4461, Mflv_4548; 3-hydroxy-9,10-secoandrosta-1,3,5(10)-triene-9,17-dione monooxygenase reductase component: Mflv_1466, Mflv_4569.
* 3,4-Dihydroxy-9,10-secoandrosta-1,3,5(10)-triene-9,17-dione <=> 3-Hydroxy-5,9,17-trioxo-4,5:9,10-disecoandrosta-1(10),2-dien-4-oate. 3,4-Dihydroxy-9,10-secoandrosta-1,3,5(10)-triene-9,17-dione + Oxygen <=> 3-Hydroxy-5,9,17-trioxo-4,5:9,10-disecoandrosta-1(10),2-dien-4-oate (R04597, EC 1.13.11.25). Catalysed by 3,4-dihydroxy-9,10-secoandrosta-1,3,5(10)-triene-9,17-dione 4,5-dioxygenase: Mflv_1465, Mflv_4549.
* 3-Hydroxy-5,9,17-trioxo-4,5:9,10-disecoandrosta-1(10),2-dien-4-oate <=> 3-[(3aS,4S,7aS)-7a-Methyl-1,5-dioxo-octahydro-1H-inden-4-yl]propanoate. 3-Hydroxy-5,9,17-trioxo-4,5:9,10-disecoandrosta-1(10),2-dien-4-oate + H2O <=> 3-[(3aS,4S,7aS)-7a-Methyl-1,5-dioxo-octahydro-1H-inden-4-yl]propanoate + (2Z,4Z)-2-Hydroxyhexa-2,4-dienoate (R09883, EC 3.7.1.17). Catalysed by 4,5:9,10-diseco-3-hydroxy-5,9,17-trioxoandrosta-1(10),2-diene-4-oate hydrolase: Mflv_1464.
* 3-[(3aS,4S,7aS)-7a-Methyl-1,5-dioxo-octahydro-1H-inden-4-yl]propanoate <=> 3-[(3aS,4S,7aS)-7a-Methyl-1,5-dioxo-octahydro-1H-inden-4-yl]propanoyl-CoA. ATP + 3-[(3aS,4S,7aS)-7a-Methyl-1,5-dioxo-octahydro-1H-inden-4-yl]propanoate + CoA <=> AMP + Diphosphate + 3-[(3aS,4S,7aS)-7a-Methyl-1,5-dioxo-octahydro-1H-inden-4-yl]propanoyl-CoA (R10769, EC 6.2.1.41). Catalysed by HIP---CoA ligase: Mflv_1480, Mflv_2525.
* Thymine <=> Thymidine. Thymidine + Orthophosphate <=> Thymine + 2-Deoxy-D-ribose 1-phosphate (R01570, EC 2.4.2.4). Catalysed by thymidine phosphorylase: Mflv_4842.
* dTTP <=> dTMP. dTTP + H2O <=> dTMP + Diphosphate (R11323, EC 3.6.1.9, 3.6.1.-). Catalysed by nucleoside triphosphate diphosphatase: Mflv_1949; nucleoside triphosphate pyrophosphatase: Mflv_4776.
* Thymidine <=> dTMP. dTMP + H2O <=> Thymidine + Orthophosphate (R01569, EC 3.1.3.5). Catalysed by 5'/3'-nucleotidase: Mflv_0948.
* 7,8-Diaminononanoate <=> 8-Amino-7-(carboxyamino)nonanoate. 7,8-Diaminononanoate + CO2 <=> 8-Amino-7-(carboxyamino)nonanoate (R12933, EC 6.3.3.3). Catalysed by dethiobiotin synthetase: Mflv_3627.
* Pimeloyl-CoA <=> 6-Carboxyhex-2-enoyl-CoA. Pimeloyl-CoA + NAD+ <=> 6-Carboxyhex-2-enoyl-CoA + NADH + H+ (R05311, EC 1.3.1.62). Catalysed by pimeloyl-CoA dehydrogenase large subunit: Mflv_2287; pimeloyl-CoA dehydrogenase small subunit: Mflv_4380.
* 3-Hydroxypimeloyl-CoA <=> 3-Oxopimeloyl-CoA. 3-Hydroxypimeloyl-CoA + NAD+ <=> 3-Oxopimeloyl-CoA + NADH + H+ (R05305, EC 1.1.1.35). Catalysed by 3-hydroxyacyl-CoA dehydrogenase / enoyl-CoA hydratase / 3-hydroxybutyryl-CoA epimerase: Mflv_1692.
* 3-Oxopimeloyl-CoA <=> Glutaryl-CoA. 3-Oxopimeloyl-CoA + CoA <=> Glutaryl-CoA + Acetyl-CoA (R05586, EC 2.3.1.16). Catalysed by acetyl-CoA acyltransferase: Mflv_1484, Mflv_1507, Mflv_4356, Mflv_2025, Mflv_2116, Mflv_2445, Mflv_3782.
* Biotin <=> Biotinyl-5'-AMP. ATP + Biotin <=> Diphosphate + Biotinyl-5'-AMP (R01074, EC 6.3.4.15). Catalysed by BirA family transcriptional regulator, biotin operon repressor / biotin---[acetyl-CoA-carboxylase] ligase: Mflv_4741.
* Biotinyl-5'-AMP <=> Holo-[carboxylase]. Biotinyl-5'-AMP + Apo-[carboxylase] <=> AMP + Holo-[carboxylase] (R05145, EC 6.3.4.15). Catalysed by BirA family transcriptional regulator, biotin operon repressor / biotin---[acetyl-CoA-carboxylase] ligase: Mflv_4741.
* 1-Hydroxy-2-naphthoate <=> 1-Hydroxy-2-naphthaldehyde. 1-Hydroxy-2-naphthaldehyde + NAD+ + H2O <=> 1-Hydroxy-2-naphthoate + NADH + H+ (R05649, EC 1.2.1.-). Catalysed by aldehyde dehydrogenase: Mflv_0569, Mflv_0667.
* 1-Hydroxy-2-naphthaldehyde <=> cis-4-(1'-Hydroxynaphth-2'-yl)-2-oxobut-3-enoate. cis-4-(1'-Hydroxynaphth-2'-yl)-2-oxobut-3-enoate + H2O <=> 1-Hydroxy-2-naphthaldehyde + Pyruvate (R05648, EC 4.1.2.-). Catalysed by hydratase-aldolase: Mflv_0585, Mflv_0673.
* (S)-Allantoin <=> (R)(-)-Allantoin (R03925, EC 5.1.99.3). Catalysed by allantoin racemase: Mflv_3171.
* (S)-Ureidoglycine <=> (S)-Ureidoglycolate. (S)-Ureidoglycine + H2O <=> (S)-Ureidoglycolate + Ammonia (R05554, EC 3.5.3.26). Catalysed by (S)-ureidoglycine aminohydrolase: Mflv_3172.
* Urea <=> HCO3-. Urea + 2 H2O <=> HCO3- + 2 Ammonia (R13420, EC 3.5.1.5). Catalysed by urease subunit alpha: Mflv_1685, Mflv_3352; urease subunit beta: Mflv_3353; urease subunit gamma: Mflv_3354; urease subunit gamma/beta: Mflv_1686.
* HCO3- <=> CO2. HCO3- + H+ <=> CO2 + H2O (R10092, EC 4.2.1.1). Catalysed by carbonic anhydrase: Mflv_1439, Mflv_2270.
* ADP-glucose <=> alpha-Maltose 1-phosphate. ADP-glucose + D-Glucose 1-phosphate <=> ADP + alpha-Maltose 1-phosphate (R11530, EC 2.4.1.342). Catalysed by alpha-maltose-1-phosphate synthase: Mflv_2191.
* alpha-Maltose 1-phosphate <=> Amylose. alpha-Maltose 1-phosphate + Amylose(n) <=> Orthophosphate + Amylose(n+2) (R09994, EC 2.4.99.16). Catalysed by starch synthase (maltosyl-transferring): Mflv_2344.
* Starch <=> Dextrin. Starch <=> Dextrin + Maltose (R02112, EC 3.2.1.133). Catalysed by cyclomaltodextrinase / maltogenic alpha-amylase / neopullulanase: Mflv_3333.
* Cyclomaltodextrin <=> Maltodextrin. Cyclomaltodextrin + H2O <=> Maltodextrin (R03122, EC 3.2.1.54). Catalysed by cyclomaltodextrinase / maltogenic alpha-amylase / neopullulanase: Mflv_3333.
* Maltodextrin <=> Maltose. Maltodextrin + H2O <=> Maltose (R11262, EC 3.2.1.133). Catalysed by cyclomaltodextrinase / maltogenic alpha-amylase / neopullulanase: Mflv_3333.
* Maltose <=> D-Glucose. Maltose + H2O <=> 2 D-Glucose (R00028, EC 3.2.1.20). Catalysed by alpha-glucosidase: Mflv_3849.
* Maltose <=> D-Glucose. Amylose + n D-Glucose <=> n Maltose (R05196, EC 2.4.1.25). Catalysed by 4-alpha-glucanotransferase: Mflv_0996, Mflv_3421.
* Maltose <=> alpha-Maltose 1-phosphate. ATP + Maltose <=> ADP + alpha-Maltose 1-phosphate (R09945, EC 2.7.1.175). Catalysed by maltokinase: Mflv_1087.
* Tetrahydrobiopterin <=> 7,8-Dihydrobiopterin. Tetrahydrobiopterin + NADP+ <=> 7,8-Dihydrobiopterin + NADPH + H+ (R11765, EC 1.5.1.3). Catalysed by dihydrofolate reductase: Mflv_4006.
* Tyramine <=> 4-Hydroxyphenylacetaldehyde. Tyramine + H2O + Oxygen <=> 4-Hydroxyphenylacetaldehyde + Ammonia + Hydrogen peroxide (R02382, EC 1.4.3.21, 1.4.3.4). Catalysed by monoamine oxidase: Mflv_1230, Mflv_4501; primary-amine oxidase: Mflv_3126, Mflv_4125.
* Trehalose dimycolate <=> Mycolic acid. Trehalose dimycolate + H2O <=> Mycolic acid + Trehalose monomycolate (R13279). Catalysed by trehalose dimycolate hydrolase: Mflv_4966.
* 1,3-Diaminopropane <=> 3-Aminopropanal. 1,3-Diaminopropane + Oxygen + H2O <=> 3-Aminopropanal + Ammonia + Hydrogen peroxide (R03139, EC 1.4.3.21). Catalysed by primary-amine oxidase: Mflv_3126, Mflv_4125.
* Ectoine <=> 5-Hydroxyectoine. Ectoine + 2-Oxoglutarate + Oxygen <=> 5-Hydroxyectoine + Succinate + CO2 (R08050, EC 1.14.11.55). Catalysed by ectoine hydroxylase: Mflv_4835.
* Reduced FMN <=> FMN. Reduced FMN + NADP+ <=> FMN + NADPH + H+ (R05706, EC 1.5.1.38). Catalysed by FMN reductase: Mflv_2407.
* Reduced FMN <=> Dimethylbenzimidazole. Reduced FMN + Oxygen <=> Dimethylbenzimidazole + D-Erythrose 4-phosphate + H2O (R09083, EC 1.13.11.79). Catalysed by 5,6-dimethylbenzimidazole synthase: Mflv_0353.
* S-(Hydroxymethyl)glutathione <=> S-Formylglutathione. S-(Hydroxymethyl)glutathione + NAD+ <=> S-Formylglutathione + NADH + H+ (R06983, EC 1.1.1.284). Catalysed by S-(hydroxymethyl)glutathione dehydrogenase / alcohol dehydrogenase: Mflv_1593.
* Methylamine <=> N-Methyl-L-glutamate. Methylamine + L-Glutamate <=> Ammonia + N-Methyl-L-glutamate (R01586, EC 2.1.1.21). Catalysed by methylamine---glutamate N-methyltransferase subunit A: Mflv_1299; methylamine---glutamate N-methyltransferase subunit B: Mflv_1298; methylamine---glutamate N-methyltransferase subunit C: Mflv_1297.
* Trimethylamine N-oxide <=> Dimethylamine. Trimethylamine N-oxide <=> Dimethylamine + Formaldehyde (R02512, EC 4.1.2.32). Catalysed by trimethylamine-oxide aldolase: Mflv_5134.
* Trimethylamine <=> Trimethylamine N-oxide. Trimethylamine + NADPH + H+ + Oxygen <=> Trimethylamine N-oxide + NADP+ + H2O (R05623, EC 1.14.13.148). Catalysed by trimethylamine monooxygenase: Mflv_5135.
* Methyl acetate <=> Acetate. Methyl acetate + H2O <=> Acetate + Methanol (R10705, EC 3.1.1.114). Catalysed by methyl acetate hydrolase: Mflv_3473.
* Molybdoenzyme molybdenum cofactor <=> Guanylyl molybdenum cofactor. Molybdoenzyme molybdenum cofactor + GTP <=> Guanylyl molybdenum cofactor + Diphosphate (R11581, EC 2.7.7.77). Catalysed by molybdenum cofactor guanylyltransferase: Mflv_2618.
* Dopamine <=> 3,4-Dihydroxyphenylacetaldehyde. Dopamine + H2O + Oxygen <=> 3,4-Dihydroxyphenylacetaldehyde + Ammonia + Hydrogen peroxide (R04300, EC 1.4.3.21, 1.4.3.4). Catalysed by monoamine oxidase: Mflv_1230, Mflv_4501; primary-amine oxidase: Mflv_3126, Mflv_4125.
* Dopamine <=> 3-Methoxytyramine. S-Adenosyl-L-methionine + Dopamine <=> S-Adenosyl-L-homocysteine + 3-Methoxytyramine (R04301, EC 2.1.1.6). Catalysed by catechol O-methyltransferase: Mflv_3499.
* 3-Methoxytyramine <=> 3-Methoxy-4-hydroxyphenylacetaldehyde. 3-Methoxytyramine + H2O + Oxygen <=> 3-Methoxy-4-hydroxyphenylacetaldehyde + Hydrogen peroxide + Ammonia (R04890, EC 1.4.3.4). Catalysed by monoamine oxidase: Mflv_1230, Mflv_4501.
* Homovanillate <=> 3,4-Dihydroxyphenylacetate. S-Adenosyl-L-methionine + 3,4-Dihydroxyphenylacetate <=> S-Adenosyl-L-homocysteine + Homovanillate (R03304, EC 2.1.1.6). Catalysed by catechol O-methyltransferase: Mflv_3499.
* 5-Oxoproline <=> L-Glutamate. ATP + 5-Oxoproline + 2 H2O <=> ADP + Orthophosphate + L-Glutamate (R00251, EC 3.5.2.9). Catalysed by 5-oxoprolinase (ATP-hydrolysing) subunit A: Mflv_1451.
* Propanoate <=> Propanoyl-CoA. ATP + Propanoate + CoA <=> AMP + Diphosphate + Propanoyl-CoA (R00925, EC 6.2.1.1, 6.2.1.17). Catalysed by acetyl-CoA synthetase: Mflv_1380, Mflv_4866, Mflv_4983; propionyl-CoA synthetase: Mflv_1959.
* Propanoate <=> Propanoyl phosphate. ATP + Propanoate <=> ADP + Propanoyl phosphate (R01353, EC 2.7.2.1). Catalysed by acetate kinase: Mflv_0204.
* D-Tagatose 6-phosphate <=> D-Tagatose 1,6-bisphosphate. D-Tagatose 6-phosphate + ATP <=> D-Tagatose 1,6-bisphosphate + ADP (R03236, EC 2.7.1.11). Catalysed by 6-phosphofructokinase 2: Mflv_4987; ATP-dependent phosphofructokinase / diphosphate-dependent phosphofructokinase: Mflv_4245.
* D-Tagatose 6-phosphate <=> D-Tagatose 1,6-bisphosphate. CTP + D-Tagatose 6-phosphate <=> CDP + D-Tagatose 1,6-bisphosphate (R03237, EC 2.7.1.11). Catalysed by 6-phosphofructokinase 2: Mflv_4987.
* D-Tagatose 6-phosphate <=> D-Tagatose 1,6-bisphosphate. UTP + D-Tagatose 6-phosphate <=> UDP + D-Tagatose 1,6-bisphosphate (R03238, EC 2.7.1.11). Catalysed by 6-phosphofructokinase 2: Mflv_4987.
* D-Tagatose 6-phosphate <=> D-Tagatose 1,6-bisphosphate. ITP + D-Tagatose 6-phosphate <=> IDP + D-Tagatose 1,6-bisphosphate (R03239, EC 2.7.1.11). Catalysed by 6-phosphofructokinase 2: Mflv_4987.
* myo-Inositol 4-phosphate <=> myo-Inositol. myo-Inositol 4-phosphate + H2O <=> myo-Inositol + Orthophosphate (R01186, EC 3.1.3.25). Catalysed by myo-inositol-1(or 4)-monophosphatase: Mflv_3608, Mflv_3937.
* 4-Aminobutyraldehyde <=> 4-Aminobutanoate. 4-Aminobutyraldehyde + NADP+ + H2O <=> 4-Aminobutanoate + NADPH + H+ (R01986, EC 1.2.1.3). Catalysed by aldehyde dehydrogenase (NAD+): Mflv_0428, Mflv_0742, Mflv_1600, Mflv_1797, Mflv_2502, Mflv_4119, Mflv_4340, Mflv_4389.
* 4-Aminobutyraldehyde <=> 4-Aminobutanoate. 4-Aminobutyraldehyde + NAD+ + H2O <=> 4-Aminobutanoate + NADH + H+ (R02549, EC 1.2.1.3). Catalysed by aldehyde dehydrogenase (NAD+): Mflv_0428, Mflv_0742, Mflv_1600, Mflv_1797, Mflv_2502, Mflv_4119, Mflv_4340, Mflv_4389.
* N-Methylputrescine <=> 1-Methylpyrrolinium. N-Methylputrescine + Oxygen + H+ <=> 1-Methylpyrrolinium + Hydrogen peroxide + Ammonia (R04027, EC 1.4.3.21). Catalysed by primary-amine oxidase: Mflv_3126, Mflv_4125.
* L-Noradrenaline <=> 3,4-Dihydroxymandelaldehyde. L-Noradrenaline + H2O + Oxygen <=> 3,4-Dihydroxymandelaldehyde + Ammonia + Hydrogen peroxide (R02532, EC 1.4.3.4). Catalysed by monoamine oxidase: Mflv_1230, Mflv_4501.
* 3,4-Dihydroxymandelaldehyde <=> L-Adrenaline. L-Adrenaline + H2O + Oxygen <=> 3,4-Dihydroxymandelaldehyde + Methylamine + Hydrogen peroxide (R02919, EC 1.4.3.4). Catalysed by monoamine oxidase: Mflv_1230, Mflv_4501.
* L-Adrenaline <=> L-Metanephrine. S-Adenosyl-L-methionine + L-Adrenaline <=> S-Adenosyl-L-homocysteine + L-Metanephrine (R02920, EC 2.1.1.6). Catalysed by catechol O-methyltransferase: Mflv_3499.
* L-Metanephrine <=> 3-Methoxy-4-hydroxyphenylglycolaldehyde. L-Metanephrine + H2O + Oxygen <=> 3-Methoxy-4-hydroxyphenylglycolaldehyde + Hydrogen peroxide + Methylamine (R04894, EC 1.4.3.4). Catalysed by monoamine oxidase: Mflv_1230, Mflv_4501.
* 3,4-Dihydroxymandelaldehyde <=> 3,4-Dihydroxyphenylethyleneglycol. 3,4-Dihydroxyphenylethyleneglycol + NAD+ <=> 3,4-Dihydroxymandelaldehyde + NADH + H+ (R04880, EC 1.1.1.1). Catalysed by alcohol dehydrogenase: Mflv_0236, Mflv_4626; S-(hydroxymethyl)glutathione dehydrogenase / alcohol dehydrogenase: Mflv_1593; alcohol dehydrogenase, propanol-preferring: Mflv_3343, Mflv_4951.
* 3,4-Dihydroxyphenylethyleneglycol <=> 3-Methoxy-4-hydroxyphenylethyleneglycol. S-Adenosyl-L-methionine + 3,4-Dihydroxyphenylethyleneglycol <=> S-Adenosyl-L-homocysteine + 3-Methoxy-4-hydroxyphenylethyleneglycol (R04881, EC 2.1.1.6). Catalysed by catechol O-methyltransferase: Mflv_3499.
* 3,4-Dihydroxymandelate <=> 3-Methoxy-4-hydroxymandelate. S-Adenosyl-L-methionine + 3,4-Dihydroxymandelate <=> S-Adenosyl-L-homocysteine + 3-Methoxy-4-hydroxymandelate (R04887, EC 2.1.1.6). Catalysed by catechol O-methyltransferase: Mflv_3499.
* L-Noradrenaline <=> L-Normetanephrine. S-Adenosyl-L-methionine + L-Noradrenaline <=> S-Adenosyl-L-homocysteine + L-Normetanephrine (R02534, EC 2.1.1.6). Catalysed by catechol O-methyltransferase: Mflv_3499.
* L-Normetanephrine <=> 3-Methoxy-4-hydroxyphenylglycolaldehyde. L-Normetanephrine + H2O + Oxygen <=> 3-Methoxy-4-hydroxyphenylglycolaldehyde + Ammonia + Hydrogen peroxide (R04893, EC 1.4.3.4). Catalysed by monoamine oxidase: Mflv_1230, Mflv_4501.
* Creatinine <=> N-Methylhydantoin. Creatinine + H2O <=> N-Methylhydantoin + Ammonia (R02922, EC 3.5.4.21). Catalysed by cytosine/creatinine deaminase: Mflv_2579.
* L-Glutamate 5-semialdehyde <=> L-Glutamate. L-Glutamate 5-semialdehyde + NAD+ + H2O <=> L-Glutamate + NADH + H+ (R00245, EC 1.2.1.88). Catalysed by RHH-type transcriptional regulator, proline utilization regulon repressor / proline dehydrogenase / delta 1-pyrroline-5-carboxylate dehydrogenase: Mflv_2172.
* 3'-Phosphoadenylyl sulfate <=> Adenylyl sulfate. 3'-Phosphoadenylyl sulfate + H2O <=> Adenylyl sulfate + Orthophosphate (R00508, EC 3.1.3.7). Catalysed by 3'(2'), 5'-bisphosphate nucleotidase: Mflv_2273, Mflv_3047; bifunctional oligoribonuclease and PAP phosphatase NrnA: Mflv_4037.
* UDP-L-arabinose <=> UDP-L-arabinofuranose (R09009, EC 5.4.99.9). Catalysed by UDP-galactopyranose mutase: Mflv_1159.
* Lactose <=> alpha-D-Glucose + D-Galactose. Lactose + H2O <=> alpha-D-Glucose + D-Galactose (R01678, EC 3.2.1.23). Catalysed by beta-galactosidase: Mflv_1722.
* sn-Glycerol 3-phosphate <=> Glycerol. sn-Glycerol 3-phosphate + H2O <=> Glycerol + Orthophosphate (R00841, EC 3.1.3.21). Catalysed by glycerol-1-phosphatase: Mflv_3511.
* sn-Glycerol 3-phosphate <=> Glycerone phosphate. sn-Glycerol 3-phosphate + NAD+ <=> Glycerone phosphate + NADH + H+ (R00842, EC 1.1.1.94). Catalysed by glycerol-3-phosphate dehydrogenase (NAD(P)+): Mflv_4221, Mflv_5249.
* sn-Glycerol 3-phosphate <=> Glycerone phosphate. sn-Glycerol 3-phosphate + NADP+ <=> Glycerone phosphate + NADPH + H+ (R00844, EC 1.1.1.94). Catalysed by glycerol-3-phosphate dehydrogenase (NAD(P)+): Mflv_4221, Mflv_5249.
* sn-Glycerol 3-phosphate <=> Glycerol. ATP + Glycerol <=> ADP + sn-Glycerol 3-phosphate (R00847, EC 2.7.1.30). Catalysed by glycerol kinase: Mflv_1327, Mflv_2650.
* sn-Glycerol 3-phosphate <=> Glycerone phosphate. sn-Glycerol 3-phosphate + FAD <=> Glycerone phosphate + FADH2 (R00848, EC 1.1.5.3). Catalysed by glycerol-3-phosphate dehydrogenase: Mflv_2649, Mflv_2774, Mflv_4821.
* Acylglycerone phosphate <=> O-Alkylglycerone phosphate. Acylglycerone phosphate + Long-chain alcohol <=> O-Alkylglycerone phosphate + Long-chain acid anion (R04311, EC 2.5.1.26). Catalysed by alkyldihydroxyacetonephosphate synthase: Mflv_2772.
* 1,2-Diacyl-sn-glycerol <=> Phosphatidate. ATP + 1,2-Diacyl-sn-glycerol <=> ADP + Phosphatidate (R02240, EC 2.7.1.107). Catalysed by diacylglycerol kinase (ATP): Mflv_2771.
* CDP-diacylglycerol <=> Phosphatidylglycerophosphate. CDP-diacylglycerol + sn-Glycerol 3-phosphate <=> CMP + Phosphatidylglycerophosphate (R01801, EC 2.7.8.5). Catalysed by CDP-diacylglycerol---glycerol-3-phosphate 3-phosphatidyltransferase: Mflv_3989.
* CDP-diacylglycerol + Phosphatidylglycerol <=> Cardiolipin. Phosphatidylglycerol + CDP-diacylglycerol <=> Cardiolipin + CMP (R02030, EC 2.7.8.41). Catalysed by cardiolipin synthase (CMP-forming): Mflv_3407.
* D-Glucose 6-phosphate <=> D-Glucose. ATP + D-Glucose <=> ADP + D-Glucose 6-phosphate (R00299, EC 2.7.1.2). Catalysed by glucokinase: Mflv_5102.
* D-Glucose 6-phosphate <=> D-Fructose 6-phosphate (R00771, EC 5.3.1.9). Catalysed by glucose-6-phosphate isomerase: Mflv_1857.
* D-Glucose 6-phosphate <=> 1D-myo-Inositol 3-phosphate (R07324, EC 5.5.1.4). Catalysed by myo-inositol-1-phosphate synthase: Mflv_0867.
* D-Ornithine <=> D-Arginine. D-Arginine + H2O <=> D-Ornithine + Urea (R02458, EC 3.5.3.10). Catalysed by guanidinobutyrase / D-arginase: Mflv_0797.
* Lactosylceramide <=> Glucosylceramide. Lactosylceramide + H2O <=> Glucosylceramide + D-Galactose (R03355, EC 3.2.1.23). Catalysed by beta-galactosidase: Mflv_1722.
* Glutathione <=> Cys-Gly. Glutathione + H2O <=> Cys-Gly + L-Glutamate (R00494, EC 3.4.19.13). Catalysed by gamma-glutamyltranspeptidase / glutathione hydrolase: Mflv_3716.
* Cys-Gly <=> Glycine + L-Cysteine. Cys-Gly + H2O <=> L-Cysteine + Glycine (R00899, EC 3.4.11.1, 3.4.11.2). Catalysed by leucyl aminopeptidase: Mflv_2938; aminopeptidase N: Mflv_2577.
* Glutathione <=> (5-L-Glutamyl)-L-amino acid. Glutathione + L-Amino acid <=> Cys-Gly + (5-L-Glutamyl)-L-amino acid (R01262, EC 2.3.2.2). Catalysed by gamma-glutamyltranspeptidase / glutathione hydrolase: Mflv_3716.
* R-S-Glutathione <=> R-S-Cysteinylglycine. R-S-Glutathione + H2O <=> R-S-Cysteinylglycine + L-Glutamate (R03916, EC 2.3.2.2). Catalysed by gamma-glutamyltranspeptidase / glutathione hydrolase: Mflv_3716.
* R-S-Cysteinylglycine <=> S-Substituted L-cysteine. R-S-Cysteinylglycine + H2O <=> S-Substituted L-cysteine + Glycine (R04951, EC 3.4.11.1, 3.4.11.2). Catalysed by leucyl aminopeptidase: Mflv_2938; aminopeptidase N: Mflv_2577.
* Glutathione disulfide <=> Glutathione. Hydrogen peroxide + 2 Glutathione <=> Glutathione disulfide + 2 H2O (R00274, EC 1.11.1.9). Catalysed by glutathione peroxidase: Mflv_1619.
* Nitroalkane <=> Nitrite. Ethylnitronate + Oxygen + Reduced FMN <=> Acetaldehyde + Nitrite + FMN + H2O (R00025, EC 1.13.12.16). Catalysed by nitronate monooxygenase: Mflv_2277, Mflv_5156.
* Peptide <=> L-Proline. Peptide + H2O <=> L-Proline + Peptide (R00135, EC 3.4.11.5). Catalysed by proline iminopeptidase: Mflv_2257, Mflv_5441.
* L-Asparagine <=> L-Aspartate. L-Asparagine + H2O <=> L-Aspartate + Ammonia (R00485, EC 3.5.1.1). Catalysed by L-asparaginase: Mflv_3641.
* L-Asparagine <=> L-Aspartate. ATP + L-Aspartate + L-Glutamine + H2O <=> AMP + Diphosphate + L-Asparagine + L-Glutamate (R00578, EC 6.3.5.4). Catalysed by asparagine synthase (glutamine-hydrolysing): Mflv_2948, Mflv_4066.
* ITP <=> IMP. ITP + H2O <=> IMP + Diphosphate (R00720, EC 3.6.1.66). Catalysed by XTP/dITP diphosphohydrolase: Mflv_2359; nucleoside triphosphate diphosphatase: Mflv_1949.
* ITP <=> IDP. ATP + IDP <=> ADP + ITP (R00722, EC 2.7.4.6). Catalysed by nucleoside-diphosphate kinase: Mflv_2633.
* Ethanol <=> Acetaldehyde. Ethanol + NADP+ <=> Acetaldehyde + NADPH + H+ (R00746, EC 1.1.1.2). Catalysed by alcohol dehydrogenase (NADP+): Mflv_4279.
* Ethanol <=> Acetaldehyde. Ethanol + NAD+ <=> Acetaldehyde + NADH + H+ (R00754, EC 1.1.1.1). Catalysed by alcohol dehydrogenase: Mflv_0236, Mflv_4626; S-(hydroxymethyl)glutathione dehydrogenase / alcohol dehydrogenase: Mflv_1593; alcohol dehydrogenase, propanol-preferring: Mflv_3343, Mflv_4951.
* D-Sorbitol <=> D-Fructose. D-Sorbitol + NAD+ <=> D-Fructose + NADH + H+ (R00875, EC 1.1.1.14). Catalysed by L-iditol 2-dehydrogenase: Mflv_1218.
* Dolichyl phosphate D-mannose <=> GDP-mannose + Dolichyl phosphate. GDP-mannose + Dolichyl phosphate <=> GDP + Dolichyl phosphate D-mannose (R01009, EC 2.4.1.83). Catalysed by dolichol-phosphate mannosyltransferase: Mflv_3118.
* D-Ribose <=> D-Ribose 5-phosphate. ATP + D-Ribose <=> ADP + D-Ribose 5-phosphate (R01051, EC 2.7.1.15). Catalysed by ribokinase: Mflv_2643.
* Butanal <=> Butanoyl-CoA. Butanal + CoA + NAD+ <=> Butanoyl-CoA + NADH + H+ (R01172, EC 1.2.1.10). Catalysed by acetaldehyde dehydrogenase: Mflv_1521.
* O-Acetyl-L-homoserine <=> L-Homocysteine. O-Acetyl-L-homoserine + Hydrogen sulfide <=> L-Homocysteine + Acetate (R01287, EC 2.5.1.49). Catalysed by O-acetylhomoserine (thiol)-lyase: Mflv_4875.
* 5-Methylcytosine <=> Thymine. 5-Methylcytosine + H2O <=> Thymine + Ammonia (R01411, EC 3.5.4.1). Catalysed by cytosine/creatinine deaminase: Mflv_2579.
* Cob(I)alamin <=> Cobamide coenzyme. ATP + Cob(I)alamin <=> Triphosphate + Cobamide coenzyme (R01492, EC 2.5.1.17). Catalysed by cob(I)alamin adenosyltransferase: Mflv_2321; cob(I)alamin adenosyltransferase: Mflv_4049.
* Deoxycytidine <=> dCMP. dCMP + H2O <=> Deoxycytidine + Orthophosphate (R01664, EC 3.1.3.5). Catalysed by 5'/3'-nucleotidase: Mflv_0948.
* Pyridoxal <=> Pyridoxine. Pyridoxine + NADP+ <=> Pyridoxal + NADPH + H+ (R01708, EC 1.1.1.65). Catalysed by pyridoxine 4-dehydrogenase: Mflv_0942, Mflv_1329.
* Pyridoxal <=> Pyridoxamine. Pyridoxamine + H2O + Oxygen <=> Pyridoxal + Ammonia + Hydrogen peroxide (R01710, EC 1.4.3.5). Catalysed by pyridoxamine 5'-phosphate oxidase: Mflv_1727.
* Pyridoxal <=> Pyridoxine. Pyridoxine + Oxygen <=> Pyridoxal + Hydrogen peroxide (R01711, EC 1.4.3.5). Catalysed by pyridoxamine 5'-phosphate oxidase: Mflv_1727.
